Taurine and hypotaurine metabolism in Thermoanaerobacterium xylanolyticum (strain ATCC 49914 / DSM 7097 / LX-11)
Subsystem of Path2Models BMID000000141681, a genome-scale metabolic model of Thermoanaerobacterium xylanolyticum (strain ATCC 49914 / DSM 7097 / LX-11). It holds 4 reactions and 8 genes.
The model assigns no subsystems; reactions are grouped by the KEGG pathway of their KEGG reaction, so a group may be only a fragment of its pathway. Arrows are two-way because the pipeline did not curate directions.

- H2O + L-alanine zwitterion + NAD(+) ⇌ H(+) + NADH(2-) + NH4(+) + pyruvate in the intracellular. L-Alanine:NAD+ oxidoreductase (deaminating) (EC 1.4.1.1), encoded by Thexy_1627. KEGG R00396.
- H2O + NAD(+) + L-glutamate ⇌ H(+) + NADH(2-) + NH4(+) + 2-oxoglutarate in the intracellular. L-glutamate:NAD+ oxidoreductase (deaminating) (EC 1.4.1.2, 1.4.1.3, 1.4.1.4), encoded by Thexy_1625 or Thexy_0848 or Thexy_1256 or Thexy_1543. KEGG R00243.
- CoA + acetyl phosphate(2-) ⇌ acetyl-CoA(4-) + phosphate in the intracellular. acetyl-CoA:phosphate acetyltransferase (EC 2.3.1.8), encoded by Thexy_1369 or Thexy_2089. KEGG R00230.
- acetyl phosphate(2-) + ADP ⇌ acetate + ATP in the intracellular. ATP:acetate phosphotransferase (EC 2.7.2.1, 2.7.2.15), encoded by Thexy_1368. KEGG R00315.